One subsystem of Model_iCZ946 (Fabian11lrg/CobraPy-Model-Photosynthesis), a genome-scale metabolic model of an organism or community that the file does not name: 14 reactions and 17 genes.

- H2O + L-Cystine → Ammonium + Pyruvate + Thiocysteine in the chloroplast. cystathionine beta-lyase, cystine (EC 4.4.1.8), encoded by maker_Scaffold_875-augustus-gene-0.232.
- H+ + Hydrogen sulfide + Ammonium + Pyruvate → L-Cysteine + H2O in the chloroplast. cystathionine beta-lyase (EC 4.4.1.8), encoded by maker_Scaffold_875-augustus-gene-0.232.
- L-Cysteine + O2 → 3-Sulfino-L-alanine + H+ in the chloroplast. cysteine dioxygenase (EC 1.13.11.20), encoded by maker_Scaffold_459-snap-gene-0.207.
- 3-Sulfino-L-alanine + 2-Oxoglutarate → 3-Sulfinopyruvate + L-Glutamate in the chloroplast. aspartate aminotransferase, glutamate forming (EC 2.6.1.1), encoded by maker_Scaffold_1084-augustus-gene-0.39.
- 2-Oxoglutarate + L-Cysteate ⇌ 3-Sulfopyruvate + L-Glutamate in the chloroplast. aspartate aminotransferase, cysteate forming (EC 2.6.1.1), encoded by maker_Scaffold_1084-augustus-gene-0.39.
- L-Glutamate + Mercaptopyruvate → 2-Oxoglutarate + L-Cysteine in the chloroplast. aspartate aminotransferase, cysteine forming, mitochondria (EC 2.6.1.1), encoded by maker_Scaffold_1084-augustus-gene-0.39.
- ATP + L-Cysteine + tRNA(Cys) → AMP + L-Cysteinyl-tRNA(Cys) + Diphosphate in the cytoplasm. cysteine---tRNA ligase (EC 6.1.1.16), encoded by maker_Scaffold_25-augustus-gene-0.62 or genemark_Scaffold_54-abinit-gene-0.48.
- Acetyl-CoA + L-Serine → O-Acetyl-L-serine + Coenzyme A in the chloroplast. serine O-acetyltransferase (EC 2.3.1.30), encoded by maker_Scaffold_1599-augustus-gene-0.12 or maker_Scaffold_234-augustus-gene-0.185.
- O-Acetyl-L-serine + Hydrogen sulfide → Acetate + L-Cysteine in the chloroplast. cysteine synthase (EC 2.5.1.47), encoded by maker_Scaffold_732-augustus-gene-0.46 or augustus_masked_Scaffold_13-abinit-gene-0.17 or maker_Scaffold_1404-augustus-gene-0.24 or maker_Scaffold_338-augustus-gene-0.67 or maker_Scaffold_86-augustus-gene-0.117.
- O-Acetyl-L-serine + Reduced thioredoxin + Thiosulfate → Acetate + L-Cysteine + H+ + HSO3 + Oxidized thioredoxin in the chloroplast. cysteine synthase, thioredoxin (EC 2.5.1.47), encoded by (maker_Scaffold_324-augustus-gene-0.51 and augustus_masked_Scaffold_13-abinit-gene-0.17) or maker_Scaffold_86-augustus-gene-0.117 or (maker_Scaffold_324-augustus-gene-0.51 and maker_Scaffold_732-augustus-gene-0.46) or maker_Scaffold_1404-augustus-gene-0.24 or maker_Scaffold_338-augustus-gene-0.67 or (maker_Scaffold_1792-snap-gene-0.41 and augustus_masked_Scaffold_13-abinit-gene-0.17) or (maker_Scaffold_1792-snap-gene-0.41 and maker_Scaffold_732-augustus-gene-0.46) or (genemark_Scaffold_875-abinit-gene-0.68 and augustus_masked_Scaffold_13-abinit-gene-0.17) or (genemark_Scaffold_875-abinit-gene-0.68 and maker_Scaffold_732-augustus-gene-0.46) or (genemark_Scaffold_242-abinit-gene-0.5 and augustus_masked_Scaffold_13-abinit-gene-0.17) or (genemark_Scaffold_242-abinit-gene-0.5 and maker_Scaffold_732-augustus-gene-0.46) or (augustus_masked_Scaffold_797-abinit-gene-0.1 and augustus_masked_Scaffold_13-abinit-gene-0.17) or (augustus_masked_Scaffold_797-abinit-gene-0.1 and maker_Scaffold_732-augustus-gene-0.46).
- Acetyl-CoA + L-Serine → O-Acetyl-L-serine + Coenzyme A in the mitochondrion. serine O-acetyltransferase, mitochondria (EC 2.3.1.30), encoded by maker_Scaffold_1599-augustus-gene-0.12 or maker_Scaffold_234-augustus-gene-0.185.
- 2-Oxoglutarate + L-Cysteate ⇌ 3-Sulfopyruvate + L-Glutamate in the mitochondrion. aspartate aminotransferase, cysteate forming, mitochondria (EC 2.6.1.1), encoded by maker_Scaffold_1084-augustus-gene-0.39.
- L-Glutamate + Mercaptopyruvate → 2-Oxoglutarate + L-Cysteine in the mitochondrion. aspartate aminotransferase, cysteine forming (EC 2.6.1.1), encoded by maker_Scaffold_1084-augustus-gene-0.39.
- 3-Sulfino-L-alanine + 2-Oxoglutarate → 3-Sulfinopyruvate + L-Glutamate in the mitochondrion. aspartate aminotransferase, glutamate forming, mitochondria (EC 2.6.1.1), encoded by maker_Scaffold_1084-augustus-gene-0.39.

Genes: maker_Scaffold_1084-augustus-gene-0.39, maker_Scaffold_875-augustus-gene-0.232, maker_Scaffold_459-snap-gene-0.207, maker_Scaffold_732-augustus-gene-0.46, augustus_masked_Scaffold_13-abinit-gene-0.17, maker_Scaffold_1404-augustus-gene-0.24, maker_Scaffold_338-augustus-gene-0.67, maker_Scaffold_86-augustus-gene-0.117, maker_Scaffold_324-augustus-gene-0.51, maker_Scaffold_1792-snap-gene-0.41, genemark_Scaffold_875-abinit-gene-0.68, genemark_Scaffold_242-abinit-gene-0.5, augustus_masked_Scaffold_797-abinit-gene-0.1, maker_Scaffold_25-augustus-gene-0.62, genemark_Scaffold_54-abinit-gene-0.48, maker_Scaffold_1599-augustus-gene-0.12, maker_Scaffold_234-augustus-gene-0.185

Subsystem: Cysteine metabolism